L-phenylalanine degradation I (aerobic) in an organism or community that the file does not name
Subsystem of Generated from BioCyc Pathway/Genome Database (SystemsBioinformatics/pub-data), a genome-scale metabolic model of an organism or community that the file does not name. It holds 3 reactions and 1 gene.

- (6R)-L-erythro-5,6,7,8-tetrahydrobiopterin + L-phenylalanine + oxygen => L-tyrosine + (6R)-4a-hydroxy-tetrahydrobiopterin in the CCO-CYTOSOL. RXN66-569 (EC 1.14.16.1), no gene assigned. BIOCYC: RXN66-569
- (6R)-4a-hydroxy-tetrahydrobiopterin => L-erythro-7,8-dihydrobiopterin + H2O in the CCO-CYTOSOL. (6R)-6-(L-erythro-1,2-dihydroxypropyl)-5,6,7,8-tetrahydro-4a-hydroxypterin hydro-lyase [(6R)-6-(L-erythro-1,2-dihydroxypropyl)-7,8-dihydro-6H-pterin-forming] (EC 4.2.1.96), encoded by BP3325. BIOCYC: RXN-7908
- L-erythro-7,8-dihydrobiopterin + NADH + H+ => (6R)-L-erythro-5,6,7,8-tetrahydrobiopterin + NAD+ in the CCO-CYTOSOL. RXN-7909 (EC 1.5.1.-), no gene assigned. BIOCYC: RXN-7909